iML1515_NMN_GAPN_anaerobic (SystemsBioinformatics/CatProductsAnalysis): Metabolite Repair
Organism: Escherichia coli str. K-12 substr. MG1655
8 reactions and 2 genes.
The model file names no subsystems; reactions are grouped by the subsystem or pathway that their identifiers have in BiGG, VMH, KEGG or MetaCyc, so a group may be only a fragment of its pathway.

- H2O + NADH → (R)-NADHX in the cytosol. NADH hydratase, encoded by gapA (can also be spontaneous).
- Adenosine 5'-(3-{5-[(2S)-5-carbamoyl-2-hydroxy-3,4-dihydropyridin-1-yl]-5-deoxy-?-D-ribofuranosyl} dihydrogen diphosphate) ⇌ (R)-NADHX in the cytosol. NADHX epimerase, encoded by nnr.
- H2O + NADPH → (R)-NADPHX in the cytosol. NADPH hydratase, encoded by gapA (can also be spontaneous).
- (R)-NADPHX ⇌ (S)-NADPHX in the cytosol. NADPHX epimerase, encoded by nnr.
- ADP + (S)-NADPHX → AMP + H+ + NADPH + Phosphate in the cytosol. NADPHX dehydratase, encoded by nnr.
- H2O + NADPH → (S)-NADPHX in the cytosol. NADPH hydratase, encoded by gapA (can also be spontaneous).
- H2O + NADH → Adenosine 5'-(3-{5-[(2S)-5-carbamoyl-2-hydroxy-3,4-dihydropyridin-1-yl]-5-deoxy-?-D-ribofuranosyl} dihydrogen diphosphate) in the cytosol. NADH hydratase, encoded by gapA (can also be spontaneous).
- ADP + Adenosine 5'-(3-{5-[(2S)-5-carbamoyl-2-hydroxy-3,4-dihydropyridin-1-yl]-5-deoxy-?-D-ribofuranosyl} dihydrogen diphosphate) → AMP + H+ + NADH + Phosphate in the cytosol. NADHX dehydratase, encoded by nnr.